output_orthofinder_from_IAI1 (PaulineGHG/aucomana): lipid IVA biosynthesis (2,3-diamino-2,3-dideoxy-D-glucopyranose-containing)
Organism: an organism or community that the file does not name
5 reactions and 5 genes.

- UDP-2-acetamido-2,3-dideoxy-3-{[(3R)-3-hydroxyhexadecanoyl]amino}-α-D-glucopyranose + H2O → UDP-3-N-[(3R)-3-hydroxyhexanoyl]-α-3-amino-3-deoxy-D-glucosamine + acetate in the cytosol. UDP-3-O-acyl N-acetylglucosamine deacetylase, encoded by LF82_1226.
- a (3R)-3-hydroxydodecanoyl-[acp] + UDP-3-N-[(3R)-3-hydroxyhexanoyl]-α-3-amino-3-deoxy-D-glucosamine → UDP-2-N-[(3R)-3-hydroxydodecanoyl]-3-N-[(3R)-3-hydroxyhexanoyl]-α-3-amino-3-deoxy-D-glucosamine + a soluble [acyl-carrier protein] + H+ in the cytosol. UDP-3-O-(3-hydroxymyristoyl)-glucosamine N-acyltransferase, encoded by LF82_1227.
- UDP-2-N-[(3R)-3-hydroxydodecanoyl]-3-N-[(3R)-3-hydroxyhexanoyl]-α-3-amino-3-deoxy-D-glucosamine + H2O → lipid X (Brucella) + UMP + 2 H+ in the cytosol. UDP-2,3-diacylglucosamine pyrophosphatase, encoded by LF82_1228.
- lipid X (Brucella) + UDP-2-N-[(3R)-3-hydroxydodecanoyl]-3-N-[(3R)-3-hydroxyhexanoyl]-α-3-amino-3-deoxy-D-glucosamine → dephospho-lipid IVA (Brucella) + UDP + H+ in the cytosol. tetraacyldisaccharide-1-P synthase, encoded by LF82_1225.
- dephospho-lipid IVA (Brucella) + ATP → lipid IVA (Brucella) + ADP + H+ in the cytosol. lipid A 4'kinase, encoded by LF82_1229.